One subsystem of KBase model GCF_000828835.1, a genome-scale metabolic model of Thioploca ingrica: 7 reactions and 7 genes.
The model file names no subsystems; reactions are grouped by the subsystem or pathway that their identifiers have in BiGG, VMH, KEGG or MetaCyc, so a group may be only a fragment of its pathway.

- 1-deoxy-D-xylulose5-phosphate + 3-Amino-2-oxopropyl phosphate -> 2 H2O + Phosphate + H+ + Pyridoxine phosphate in the cytosol. pyridoxine 5'-phosphate synthase (EC 2.6.99.2), encoded by THII_RS03200. KEGG R05838.
- H2O + NAD + D-Erythrose4-phosphate -> NADH + 2 H+ + 4-Phosphoerythronate in the cytosol. D-erythrose 4-phosphate:NAD+ oxidoreductase (EC 1.2.1.72), encoded by THII_RS03895. KEGG R01825.
- NAD + 4-Phosphoerythronate <-> NADH + H+ + 2-Oxo-3-hydroxy-4-phosphobutanoate in the cytosol. 4-phospho-D-erythronate:NAD+ 2-oxidoreductase (EC 1.1.1.290), encoded by THII_RS13890. KEGG R04210.
- 2-Oxoglutarate + 4-(Phosphonooxy)-threonine <-> L-Glutamate + 2-Oxo-3-hydroxy-4-phosphobutanoate in the cytosol. O-Phospho-4-hydroxy-L-threonine:2-oxoglutarate aminotransferase (EC 2.6.1.52), encoded by THII_RS15160. KEGG R05085.
- NAD + 4-(Phosphonooxy)-threonine <-> NADH + H+ + 2-Amino-3-oxo-4-phosphonooxybutyrate in the cytosol. NAD-dependent threonine 4-phosphate dehydrogenase (EC 1.1.1.262), encoded by THII_RS03945 and THII_RS09670. KEGG R05681.
- H2O + 4-(Phosphonooxy)-threonine -> Phosphate + 4-Hydroxy-L-threonine in the cytosol. O-Phospho-4-hydroxy-L-threonine phospho-lyase (adding water) (EC 4.2.3.1), encoded by THII_RS12250. KEGG R05086.
- L-Glutamine + Glyceraldehyde3-phosphate + D-Ribulose5-phosphate -> 3 H2O + Phosphate + Pyridoxal phosphate + L-Glutamate + H+ in the cytosol. Pyridoxal 5-phosphate synthase, no gene assigned.

Subsystem: Vitamin B6 metabolism